Benzoate degradation - Endosymbiont of Bathymodiolus septemdierum
KEGG pathway ebh00362
Organism: Endosymbiont of Bathymodiolus septemdierum (Prokaryotes > Bacteria > other Gammaproteobacteria > unclassified Gammaproteobacteria)
Genes are placed on KEGG's reference pathway by orthology. The organism may not use every step.
Class: Metabolism > Xenobiotics biodegradation and metabolism

[Reactions]
- Cyclohexane-1-carboxylate => trans-4-Hydroxycyclohexanecarboxylate. Cyclohexane-1-carboxylate + 2 Reduced ferredoxin + Oxygen + 2 H+ <=> trans-4-Hydroxycyclohexanecarboxylate + 2 Oxidized ferredoxin + H2O (R13327, EC 1.14.15.40). Catalysed by ferredoxin, 2Fe-2S: fdx (BSEPE_0919).
- 4-Hydroxybenzoyl-CoA => 4-Hydroxybenzoate. 4-Hydroxybenzoyl-CoA + H2O <=> 4-Hydroxybenzoate + CoA (R01301, EC 3.1.2.23). Catalysed by 4-hydroxybenzoyl-CoA thioesterase: ybgC (BSEPE_1076).
- Glutaconyl-1-CoA => Crotonoyl-CoA. Glutaconyl-1-CoA <=> Crotonoyl-CoA + CO2 (R03028, EC 1.3.8.6, 7.2.4.5). Catalysed by carboxybiotin decarboxylase: oadB (BSEPE_1238).

[Compounds on the reference map, across all species]
Pyruvate; Acetyl-CoA; Oxaloacetate; Acetaldehyde; Catechol; Succinyl-CoA; Phenol; 4-Hydroxybenzoate; Benzoate; 2,3-Dihydroxybenzoate; 3,4-Dihydroxybenzoate; Acetoacetyl-CoA; Benzoyl-CoA; Glutaryl-CoA; Hydroquinone; 3-Hydroxybenzoate; 2-Hydroxy-2,4-pentadienoate; 2,5-Dihydroxybenzoate; 2-Hydroxymuconate semialdehyde; 3-Oxoadipate; Crotonoyl-CoA; Pimeloyl-CoA; (S)-3-Hydroxybutanoyl-CoA; 3-Carboxy-cis,cis-muconate; 2-Carboxy-2,5-dihydro-5-oxofuran-2-acetate; Benzene; Resorcinol; 2-Maleylacetate; 3-Oxoadipyl-CoA; Glutaconyl-1-CoA; cis,cis-Muconate; 2-Hydroxymuconate; 4-Methoxybenzoate; Benzene-1,2,4-triol; 4-Hydroxybenzoyl-CoA; gamma-Oxalocrotonate; 2-Oxo-2,3-dihydrofuran-5-acetate; 4-Hydroxy-2-oxopentanoate; 2-Pyrone-4,6-dicarboxylate; 3-Hydroxy-cis,cis-muconate; 4-Oxocyclohexanecarboxylate; cis-1,2-Dihydrobenzene-1,2-diol; 4-Carboxy-4-hydroxy-2-oxoadipate; (1E,3E)-4-Hydroxybuta-1,3-diene-1,2,4-tricarboxylate; trans-4-Hydroxycyclohexanecarboxylate; (1E)-4-Oxobut-1-ene-1,2,4-tricarboxylate; 3-Carboxy-2-hydroxymuconate semialdehyde; 4-Carboxy-2-hydroxymuconate semialdehyde; 3-Carboxy-2,5-dihydro-5-oxofuran-2-acetate; 2-Hydroxy-2-hydropyrone-4,6-dicarboxylate; Parapyruvate; 4-Methylene-2-oxoglutarate; (1R,6S)-1,6-Dihydroxycyclohexa-2,4-diene-1-carboxylate; Cyclohexa-1,5-diene-1-carbonyl-CoA; 2-Aminobenzenesulfonate; 3-Sulfocatechol; 3-Hydroxypimeloyl-CoA; 3-Oxopimeloyl-CoA; 6-Carboxyhex-2-enoyl-CoA; 6-Hydroxycyclohex-1-ene-1-carbonyl-CoA; Cyclohexa-2,5-diene-1-carbonyl-CoA; Cyclohexa-1,4-diene-1-carbonyl-CoA; Cyclohex-1-ene-1-carbonyl-CoA; 2-Hydroxycyclohexane-1-carbonyl-CoA; 2-Oxocyclohexane-1-carbonyl-CoA; 6-Oxocyclohex-1-ene-1-carbonyl-CoA; Cyclohexane-1-carboxylate; Cyclohexane-1-carbonyl-CoA; 5-Carboxy-2-pentenoyl-CoA; (S)-5-Oxo-2,5-dihydrofuran-2-acetate; 3,4-Didehydroadipyl-CoA; 3,4-Didehydroadipyl-CoA semialdehyde; 2,3-Epoxy-2,3-dihydrobenzoyl-CoA; 2,6-Dihydroxybenzoate; cis-4-Hydroxycyclohexane-1-carboxylate; 4-Oxocyclohex-2-ene-1-carboxylate; 4-Oxocyclohex-2,5-dienecarboxylate

[Related pathways]
- Glycolysis / Gluconeogenesis; Citrate cycle (TCA cycle); Tyrosine metabolism; Phenylalanine metabolism; Chlorocyclohexane and chlorobenzene degradation; Folate biosynthesis
